iJSPcarbinolicus (Fxe/biomodels): Fatty acid oxidation
Organism: an organism or community that the file does not name
3 reactions and 1 gene.
The model file names no subsystems; reactions are grouped by the subsystem or pathway that their identifiers have in BiGG, VMH, KEGG or MetaCyc, so a group may be only a fragment of its pathway.

1. fatty-acyl-ACP hydrolase
   Dodecanoyl-ACP (n-C12:0ACP) + H2O <=> ACP + Dodecanoate (n-C12:0) + H+
   Genes: Pcar_2293

2. fatty-acyl-ACP hydrolase
   H2O + Palmitoyl-ACP (n-C16:0ACP) <=> ACP + H+ + Hexadecanoate (n-C16:0)
   Genes: Pcar_2293

3. fatty-acyl-ACP hydrolase
   H2O + Cis-hexadec-9-enoyl-[acyl-carrier protein] (n-C16:1) <=> ACP + H+ + Hexadecenoate (n-C16:1)
   Genes: Pcar_2293